Thiamine metabolism in Enterococcus faecalis R712
Subsystem of AGORA2 Enterococcus faecalis R712, a genome-scale metabolic model of Enterococcus faecalis R712, version 2.01. It holds 10 reactions and 19 genes.

1. tRNA uracil 4-sulfurtransferase (THII)
   Adenylyl-[ThiS protein] + S-sulfanylcysteine-[IscS protein] + Nicotinamide adenine dinucleotide phosphate - reduced <-> AMP + HS-[IscS protein] + Nicotinamide adenine dinucleotide phosphate + Thiocarboxy-[ThiS protein]  (cytosol)
   Genes: 699186.3.69_15.peg

2. thiazole phosphate synthesis (THZPSN)
   ATP + L-cysteine + 1-deoxy-D-xylulose 5-phosphate + L-tyrosine -> 4-Hydroxy-benzyl alcohol + 4-Methyl-5-(2-phosphoethyl)-thiazole + L-alanine + AMP + Carbon dioxide + Water + proton + Diphosphate  (cytosol)
   Genes: unknown gene and (WP_002368984.1 or HMPREF9377_RS18105 or HMPREF9377_RS13395 or WP_002356959.1 or WP_002360007.1) and unknown genes

3. thiamine-phosphate diphosphorylase (TMPPP), EC 2.5.1.3
   2-Methyl-4-amino-5-hydroxymethylpyrimidine diphosphate + 4-Methyl-5-(2-phosphoethyl)-thiazole + proton -> Diphosphate + Thiamin monophosphate  (cytosol)
   Genes: HMPREF9377_RS14525

4. thiamine-phosphate kinase (TMPK), EC 2.7.4.16
   ATP + Thiamin monophosphate -> ADP + Thiamine diphosphate  (cytosol)
   Genes: WP_002355777.1 or HMPREF9377_RS11680

5. Thiamine-phosphate diphosphorylase (TMPPP_1)
   2-Methyl-4-amino-5-hydroxymethylpyrimidine diphosphate + 4-Methyl-5-[2-(phosphonooxy)ethyl]-1,3-thiazole-2-carboxylate + 2 proton <-> Carbon dioxide + Diphosphate + Thiamin monophosphate  (cytosol)
   Genes: 699186.3.1991_5.peg

6. Thiamin Pyrophosphokinase (Ec 2.7.6.2) (TMDPK)
   ATP + Thiamin -> AMP + proton + Thiamine diphosphate  (cytosol)
   Genes: HMPREF9377_RS17815

7. thiaminase (TMN), EC 3.5.99.2
   Water + Thiamin -> 4-Amino-5-hydroxymethyl-2-methylpyrimidine + 4-Methyl-5-(2-hydroxyethyl)-thiazole + proton  (cytosol)
   Genes: HMPREF9377_RS15565 or (WP_002355352.1 or HMPREF9377_RS16575 or HMPREF9377_RS16500)

8. hydroxymethylpyrimidine kinase (ATP) (HMPK1), EC 2.7.1.49
   4-Amino-5-hydroxymethyl-2-methylpyrimidine + ATP -> 4-Amino-2-methyl-5-phosphomethylpyrimidine + ADP + proton  (cytosol)
   Genes: HMPREF9377_RS14520

9. phosphomethylpyrimidine kinase (PMPK), EC 2.7.4.7
   4-Amino-2-methyl-5-phosphomethylpyrimidine + ATP -> 2-Methyl-4-amino-5-hydroxymethylpyrimidine diphosphate + ADP  (cytosol)
   Genes: 699186.3.1990_18.peg

10. hydroxyethylthiazole kinase (HETZK), EC 2.7.1.50
   4-Methyl-5-(2-hydroxyethyl)-thiazole + ATP -> 4-Methyl-5-(2-phosphoethyl)-thiazole + ADP + proton  (cytosol)
   Genes: HMPREF9377_RS14530 or WP_002368793.1

Genes: HMPREF9377_RS14530, WP_002368793.1, HMPREF9377_RS14520, 699186.3.1990_18.peg, 699186.3.69_15.peg, WP_002368984.1, HMPREF9377_RS18105, HMPREF9377_RS13395, WP_002356959.1, WP_002360007.1, HMPREF9377_RS17815, HMPREF9377_RS15565, WP_002355352.1, HMPREF9377_RS16575, HMPREF9377_RS16500, WP_002355777.1, HMPREF9377_RS11680, HMPREF9377_RS14525, 699186.3.1991_5.peg